Lactobacillus plantarum strain RI-191 (Tjmoutinho/Lactobacillus): Porphyrin and chlorophyll metabolism
Organism: Lactiplantibacillus plantarum
16 reactions and 3 genes.
The model file names no subsystems; reactions are grouped by the subsystem or pathway that their identifiers have in BiGG, VMH, KEGG or MetaCyc, so a group may be only a fragment of its pathway.

1. L-Glutamate:tRNA(Glu) ligase (AMP-forming) (rxn06937_c), EC 6.1.1.17, 6.1.1.24
   ATP + L-Glutamate + tRNA-Glu => PPi + AMP + H+ + L-Glutamyl-tRNA-Glu  (cytosol)
   Genes: 1590_._621_._peg_._2022

2. precorrin-8X methylmutase (rxn04052_c), EC 5.4.1.2, 5.4.99.60
   2 H+ + Cobalt-precorrin 8 <=> Cobyrinate  (cytosol)
   Genes: 1590_._621_._peg_._2173

3. Precorrin 8X 11,12-methylmutase (rxn03512_c), EC 5.4.1.2, 5.4.99.61
   3 H+ + Precorrin 8 <=> Hydrogenobyrinate  (cytosol)
   Genes: 1590_._621_._peg_._2173

4. protoheme ferro-lyase (protoporphyrin-forming) (rxn00224_c), EC 4.99.1.1
   Protoporphyrin + Fe2+ <=> Heme + 2 H+  (cytosol)
   Genes: 1590_._621_._peg_._712

5. Nicotinate-nucleotide:dimethylbenzimidazole phospho-D-ribosyltransferase (rxn02897_c), EC 2.4.2.21
   Nicotinate ribonucleotide + Dimethylbenzimidazole => H+ + Niacin + alpha-Ribazole 5'-phosphate  (cytosol)

6. alpha-ribazole 5-phosphate phosphatase (rxn03150_c), EC 3.1.3.73
   H2O + alpha-Ribazole 5'-phosphate => Phosphate + alpha-Ribazole  (cytosol)

7. Adenosylcobalamin 5'-phosphate synthase (rxn03538_c), EC 2.7.8.26
   alpha-Ribazole + Adenosylcobinamide-GDP => H+ + GMP + Calomide  (cytosol)

8. ATP:cobinamide Cobeta-adenosyltransferase (rxn05029_c), EC 2.5.1.17
   ATP + H+ + Cobinamide => Triphosphate + Adenosyl cobinamide  (cytosol)

9. Adenosyl cobinamide kinase (rxn03536_c), EC 2.7.1.156
   ATP + Adenosyl cobinamide => ADP + H+ + Adenosyl cobinamide phosphate  (cytosol)

10. Adenosyl cobinamide phosphate guanyltransferase (rxn03537_c), EC 2.7.7.62
   GTP + Adenosyl cobinamide phosphate => PPi + H+ + Adenosylcobinamide-GDP  (cytosol)

11. Protoporphyrinogen-IX:oxygen oxidoreductase (rxn02304_c), EC 1.3.3.4
   6 H2O + 2 Protoporphyrin => 3 O2 + 2 ProtoporphyrinogenIX  (cytosol)

12. Coproporphyrinogen:oxygen oxidoreductase(decarboxylating) (rxn02303_c), EC 1.3.3.3
   2 H2O + 2 CO2 + ProtoporphyrinogenIX => O2 + 2 H+ + CoproporphyrinogenIII  (cytosol)

13. Uroporphyrinogen-III carboxy-lyase (rxn02288_c), EC 4.1.1.37
   4 CO2 + CoproporphyrinogenIII => 4 H+ + UroporphyrinogenIII  (cytosol)

14. S-Adenosyl-L-methionine:uroporphyrin-III C-methyltransferase (rxn02287_c), EC 2.1.1.107
   2 S-Adenosyl-L-methionine + UroporphyrinogenIII => 2 S-Adenosyl-homocysteine + H+ + Precorrin 2  (cytosol)

15. S-Adenosyl-L-methionine:uroporphyrin-III C-methyltransferase (rxn02774_c), EC 1.3.1.76
   NAD + Precorrin 2 => NADH + 2 H+ + Sirohydrochlorin  (cytosol)

16. S-Adenosyl-L-methionine:uroporphyrin-III C-methyltransferase (rxn02056_c), EC 4.99.1.4
   Sirohydrochlorin + Fe2+ => 2 H+ + Siroheme  (cytosol)

Genes: 1590_._621_._peg_._2022, 1590_._621_._peg_._2173, 1590_._621_._peg_._712